AGORA2 Salmonella enterica subsp enterica serovar Agona str 43 E 09: Aminobenzoate degradation
Organism: Salmonella enterica subsp enterica serovar Agona str 43 E 09
9 reactions and 11 genes.

- 4-hydroxybenzoate + H+ <=> CO2 + Phenol in the cytosol. 4 hydroxybenzoate carboxy lyase phenol forming, encoded by SA43_RS12920.
- Aryl dialkyl phosphate + H2O <=> Dialkyl phosphate + H+ + Phenol in the cytosol. Aryl dialkyl phosphate hydrolase, encoded by WP_001079739.1 or SA43_RS08645.
- 4-nitrophenyl phosphate(2-) + H2O => H+ + phosphate + 4-Hydroxynitrobenzene, p-Nitrophenol in the cytosol. 4-Nitrophenyl phosphate phosphohydrolase (EC 3.1.3.1, 3.1.3.2, 3.1.3.41), encoded by WP_000985574.1 or WP_000217910.1.
- anthranilate + ATP <=> N-Adenylylanthranilate + Diphosphate in the cytosol. ATP:anthranilate N-adenylyltransferase, encoded by SA43_RS27180.
- 4-Aminobenzoate + 2 H+ + NADPH + O2 => 4-Aminophenol + CO2 + H2O + NADP+ in the cytosol. 4-aminobenzoate,NADPH:oxygen oxidoreductase (1-hydroxylating, decarboxylating), encoded by SA43_RS20070.
- 4-Aminobenzoate + 2 H+ + NADH + O2 => 4-Aminophenol + CO2 + H2O + NAD+ in the cytosol. 4-aminobenzoate,NADH:oxygen oxidoreductase (1-hydroxylating, decarboxylating), encoded by SA43_RS20070.
- Benzamide + H2O => benzoate + Ammonium in the cytosol. Acylamide aminohydrolase (EC 3.5.1.4), encoded by SA43_RS24985.
- Dihydrophloroglucinol + H2O <=> 3-Hydroxy-5-oxohexanoate + H+ in the cytosol. Dihydrophloroglucinol hydrolase, encoded by WP_001098923.1 or SA43_RS22580.
- Benzaldehyde cyanohydrin <=> Benzaldehyde + hydrogen cyanide in the cytosol. Mandelonitrile benzaldehyde-lyase, encoded by WP_001186148.1.

Genes: SA43_RS12920, WP_000985574.1, WP_000217910.1, SA43_RS27180, SA43_RS20070, WP_001079739.1, SA43_RS08645, SA43_RS24985, WP_001098923.1, SA43_RS22580, WP_001186148.1